Phosphonate and phosphate metabolism in an organism or community that the file does not name
Subsystem of W295_S160.asm1 (Gibbons-Lab/2023_cdiff_venturelli), a genome-scale metabolic model of an organism or community that the file does not name. It holds 3 reactions and 6 genes.
The model file names no subsystems; reactions are grouped by the subsystem or pathway that their identifiers have in BiGG, VMH, KEGG or MetaCyc, so a group may be only a fragment of its pathway.

reaction | equation | compartment | EC | gene rule | PMID
PHHL2 | Phosphonoacetaldehyde + H2O + H+ + Nicotinamide adenine dinucleotide => Nicotinamide adenine dinucleotide - reduced + Phosphonoacetate | cytosol | - | W295_S160_k141_120_131 | -
PHHL | H2O + Phosphonoacetate <=> Acetate + 3 H+ + Phosphate | cytosol | - | W295_S160_k141_122_25 | -
PHNO | H2O + Nicotinamide adenine dinucleotide + Phosphonate <=> 3 H+ + Nicotinamide adenine dinucleotide - reduced + Phosphate | cytosol | - | W295_S160_k141_90_121 or W295_S160_k141_90_122 or W295_S160_k141_90_123 or W295_S160_k141_90_124 | -